One subsystem of Path2Models BMID000000141224, a genome-scale metabolic model of Sinorhizobium medicae (strain WSM419): 14 reactions and 23 genes.
The model assigns no subsystems; reactions are grouped by the KEGG pathway of their KEGG reaction, so a group may be only a fragment of its pathway. Arrows are two-way because the pipeline did not curate directions.

reaction | equation | compartment | EC | gene rule | PMID
ATP:3-dehydro-L-gulonate 6-phosphotransferase | H(+) + 3-dehydro-L-gulonate 6-phosphate + ADP <=> ATP + 3-dehydro-L-gulonate | intracellular | 2.7.1.53 | Smed_3610 | -
L-Gulono-1,4-lactone lactonohydrolase | H2O + L-gulono-1,4-lactone <=> H(+) + L-gulonate | intracellular | 3.1.1.17, 3.1.1.25 | Smed_5316 or MetaCyc_GJAL_5378_MONOMER | -
R00647 | H(+) + ascorbate <=> L-xylo-hex-3-ulono-1,4-lactone | intracellular | 1.1.3.8 | - | -
L-gulono-1,4-lactone:oxygen 2-oxidoreductase | dioxygen + L-gulono-1,4-lactone <=> hydrogen peroxide + L-xylo-hex-3-ulono-1,4-lactone | intracellular | 1.1.3.24, 1.1.3.8 | MetaCyc_GJAL_328_MONOMER | -
5-Dehydro-4-deoxy-D-glucarate tartronate-semialdehyde-lyase | pyruvate + 2-hydroxy-3-oxopropanoate <=> 5-dehydro-4-deoxy-D-glucarate(2-) | intracellular | 4.1.2.20 | MetaCyc_GJAL_3275_MONOMER | -
D-Glucarate hydro-lyase | H2O + 5-dehydro-4-deoxy-D-glucarate(2-) <=> D-glucarate | intracellular | 4.2.1.40 | Smed_5845 or MetaCyc_GJAL_5906_MONOMER | -
D-glucarate hydro-lyase | H2O + 2-dehydro-3-deoxy-D-glucarate(2-) <=> D-glucarate | intracellular | 4.2.1.40 | Smed_5845 | -
D-Glucuronolactone:NAD+ oxidoreductase | 3 H(+) + NADH(2-) + D-glucarate <=> D-glucurono-6,3-lactone + 2 H2O + NAD(+) | intracellular | 1.2.1.3 | Smed_2260 or Smed_2414 or Smed_3159 or Smed_4477 or Smed_4632 or Smed_5602 or Smed_5721 or Smed_6251 | -
UDP-glucose:NAD+ 6-oxidoreductase | H2O + UDP-D-glucose(2-) + 2 NAD(+) <=> 3 H(+) + 2 NADH(2-) + UDP-alpha-D-glucuronate(3-) | intracellular | 1.1.1.22 | Smed_0688 or MetaCyc_GJAL_698_MONOMER or MetaCyc_GJAL_4651_MONOMER | -
L-galactose:NAD+ 1-oxidoreductase | H(+) + NADH(2-) + L-galactono-1,4-lactone <=> L-galactopyranose + NAD(+) | intracellular | 1.1.1.122, 1.1.1.316 | Smed_3226 | -
5-Dehydro-4-deoxy-D-glucarate hydro-lyase (decarboxylating) | H(+) + 5-dehydro-4-deoxy-D-glucarate(2-) <=> CO(2) + H2O + 2,5-dioxopentanoate | intracellular | 4.2.1.41 | Smed_5081 or MetaCyc_GJAL_5143_MONOMER | -
2,5-dioxopentanoate:NADP+ 5-oxidoreductase | H2O + NADP(+) + 2,5-dioxopentanoate <=> 2 H(+) + 2-oxoglutarate + NADPH | intracellular | 1.2.1.-, 1.2.1.26, 1.2.1.3 | Smed_2260 or Smed_2414 or Smed_3159 or Smed_4477 or Smed_4632 or Smed_5602 or Smed_5721 or Smed_6251 or MetaCyc_GJAL_3800_MONOMER | -
galactarate hydro-lyase (5-dehydro-4-deoxy-D-glucarate-forming) | H2O + 5-dehydro-4-deoxy-D-glucarate(2-) <=> D-galactarate | intracellular | 4.2.1.42 | MetaCyc_GJAL_3277_MONOMER | -
R03277 | pyruvate + 2-hydroxy-3-oxopropanoate <=> 2-dehydro-3-deoxy-D-glucarate(2-) | intracellular | 4.1.2.20 | MetaCyc_GJAL_3275_MONOMER | -

Genes: Smed_3610, Smed_0688, MetaCyc_GJAL_698_MONOMER, MetaCyc_GJAL_4651_MONOMER, Smed_2260, Smed_2414, Smed_3159, Smed_4477, Smed_4632, Smed_5602, Smed_5721, Smed_6251, MetaCyc_GJAL_3800_MONOMER, Smed_3226, Smed_5845, MetaCyc_GJAL_5906_MONOMER, Smed_5081, MetaCyc_GJAL_5143_MONOMER, Smed_5316, MetaCyc_GJAL_5378_MONOMER, MetaCyc_GJAL_328_MONOMER, MetaCyc_GJAL_3275_MONOMER, MetaCyc_GJAL_3277_MONOMER

Subsystem: Ascorbate and aldarate metabolism